Organism: Bos taurus
Category: Metabolic

Reactions
1. NADH + Dihydroxyacetone phosphate + Hydrogen Ion => NAD + Glycerol 3-phosphate; enzyme: Glycerol-3-phosphate dehydrogenase [NAD(+)], cytoplasmic (GPD1)
2. Heneicosanoyl-CoA + Glycerol 3-phosphate => Coenzyme A + LPA(21:0/0:0); enzyme: Dihydroxyacetone phosphate acyltransferase (GNPAT)
3. Transport: LPA(21:0/0:0) [Mitochondrial Outer Membrane] => LPA(21:0/0:0) [Endoplasmic Reticulum Membrane]
4. Heneicosanoyl-CoA + LPA(21:0/0:0) => Coenzyme A + PA(21:0/21:0); enzyme: 1-acyl-sn-glycerol-3-phosphate acyltransferase alpha (AGPAT1)
5. Water + PA(21:0/21:0) => Phosphate + DG(21:0/21:0/0:0); enzyme: Lipin 1 (LPIN1)
6. Docosanoyl-CoA + DG(21:0/21:0/0:0) => Coenzyme A + TG(21:0/21:0/22:0); enzyme: Diacylglycerol O-acyltransferase 1 (DGAT1)

Linked pathways
Glycolysis via Dihydroxyacetone phosphate

Proteins
Glycerol-3-phosphate dehydrogenase [NAD(+)], cytoplasmic (GPD1, Q5EA88); Dihydroxyacetone phosphate acyltransferase (GNPAT, A4IF87); Lipin 1 (LPIN1, E1BPE8); Diacylglycerol O-acyltransferase 1 (DGAT1, Q8MK44); 1-acyl-sn-glycerol-3-phosphate acyltransferase alpha (AGPAT1, Q95JH2)

Metabolites
Coenzyme A; DG(21:0/21:0/0:0); Dihydroxyacetone phosphate; Docosanoyl-CoA; Glycerol 3-phosphate; Heneicosanoyl-CoA; Hydrogen Ion; LPA(21:0/0:0); NAD; NADH; PA(21:0/21:0); Phosphate; TG(21:0/21:0/22:0); Water

Description
A triglyceride (TG, triacylglycerol, TAG, or triacylglyceride) is an ester derived from glycerol and three fatty acids. Triglycerides are the main constituents of body fat in humans and other animals, as well as vegetable fat. They are also present in the blood to enable the bidirectional transference of adipose fat and blood glucose from the liver, and are a major component of human skin oils (Wikipedia). De novo biosynthesis of triglycerides is also known as the phosphatidic acid pathway, and it is mainly associated with the liver and adipose tissue. All membrane-localized enzymes are coloured dark green in the image. First, dihydroxyacetone phosphate (or glycerone phosphate) from glycolysis is used by the cytosolic enzyme glycerol-3-phosphate dehydrogenase [NAD(+)] to synthesize sn-glycerol 3-phosphate. Second, the mitochondrial outer membrane enzyme glycerol-3-phosphate acyltransferase esterifies an acyl-group to the sn-1 position of sn-glycerol 3-phosphate to form 1-acyl-sn-glycerol 3-phosphate (lysophosphatidic acid or LPA). The next three steps are localized to the endoplasmic reticulum membrane. The enzyme 1-acyl-sn-glycerol-3-phosphate acyltransferase converts LPA into phosphatidic acid (1,2-diacyl-sn-glycerol 3-phosphate) by esterifying an acyl-group to the sn-2 position of the glycerol backbone. Next, magnesium-dependent phosphatidate phosphatase catalyzes the conversion of phosphatidic acid into diacylglycerol. Last, the enzyme diacylglycerol O-acyltransferase synthesizes triacylglycerol from diacylglycerol and a fatty acyl-CoA.

Pathway: De Novo Triacylglycerol Biosynthesis TG(21:0/21:0/22:0) (SMP0108400, PW109442)